Halomonas_elongata_ModelV2 (EnuhBlaise/Halomonas-elongata-Genome-Scale-Model): Cysteine Metabolism
Organism: Halomonas elongata
13 reactions and 20 genes.
The model file names no subsystems; reactions are grouped by the subsystem or pathway that their identifiers have in BiGG, VMH, KEGG or MetaCyc, so a group may be only a fragment of its pathway.

1. Alanyl aminopeptidase (cys-gly), EC 3.4.13.18
   Cys-Gly + H2O → L-Cysteine + Glycine  (cytosol)
   Genes: fig_6666666_879901_peg_1412 or fig_6666666_879901_peg_2830 or fig_6666666_879901_peg_3317 or fig_6666666_879901_peg_458

2. Cysteine Desulfhydrase, EC 4.4.1.8
   L-Cysteine + H2O → Hydrogen sulfide + Ammonium + Pyruvate  (cytosol)
   Genes: fig_6666666_879901_peg_2897

3. Cysteine synthase, EC 2.5.1.65
   O-Acetyl-L-serine + Hydrogen sulfide → Acetate + L-Cysteine + H+  (cytosol)
   Genes: fig_6666666_879901_peg_2445

4. Cysteine desulfurase
   L-Cysteine → L-Alanine + Sulfur  (cytosol)
   Genes: fig_6666666_879901_peg_1412

5. Sulfate adenyltransferase, EC 2.7.7.4
   ATP + GTP + H2O + Sulfate → Adenosine 5'-phosphosulfate + GDP + Phosphate + Diphosphate  (cytosol)
   Genes: fig_6666666_879901_peg_1590 or fig_6666666_879901_peg_639 or (fig_6666666_879901_peg_1590 and fig_6666666_879901_peg_1592)

6. Adenylyl-sulfate kinase, EC 2.7.1.25
   Adenosine 5'-phosphosulfate + ATP → ADP + H+ + 3'-Phosphoadenylyl sulfate  (cytosol)
   Genes: fig_6666666_879901_peg_1702

7. Phosphoadenylyl-sulfate reductase (thioredoxin), EC 1.8.4.8
   3'-Phosphoadenylyl sulfate + Reduced thioredoxin → 2 H+ + Adenosine 3',5'-bisphosphate + Sulfite + Oxidized thioredoxin  (cytosol)
   Genes: fig_6666666_879901_peg_2923 or fig_6666666_879901_peg_2925 or (fig_6666666_879901_peg_1480 and fig_6666666_879901_peg_2923) or (fig_6666666_879901_peg_2923 and fig_6666666_879901_peg_2925)

8. 3',5'-bisphosphate nucleotidase, EC 3.1.3.7
   H2O + Adenosine 3',5'-bisphosphate → AMP + Phosphate  (cytosol)
   Genes: fig_6666666_879901_peg_3870

9. Sulfite reductase  NADPH2, EC 1.8.1.2
   5 H+ + 3 NADPH + Sulfite → 3 H2O + Hydrogen sulfide + 3 NADP+  (cytosol)
   Genes: fig_6666666_879901_peg_299

10. Phosphoadenylyl-sulfate reductase (glutaredoxin), EC 1.8.4.8
   Glutaredoxin (reduced) + 3'-Phosphoadenylyl sulfate → Glutaredoxin (oxidized) + 2 H+ + Adenosine 3',5'-bisphosphate + Sulfite  (cytosol)
   Genes: fig_6666666_879901_peg_1107 or fig_6666666_879901_peg_2886 or fig_6666666_879901_peg_2923 or (fig_6666666_879901_peg_1107 and fig_6666666_879901_peg_2923) or (fig_6666666_879901_peg_2886 and fig_6666666_879901_peg_2923)

11. Serine O-acetyltransferase, EC 2.3.1.30
   Acetyl-CoA + L-Serine ⇌ O-Acetyl-L-serine + CoA  (cytosol)
   Genes: fig_6666666_879901_peg_1410 or fig_6666666_879901_peg_3795

12. O-acetyl-L-serine sulfhydrylase, EC 2.5.1.47
   O-Acetyl-L-serine + Thiosulfate → Acetate + S-Sulfo-L-cysteine  (cytosol)
   Genes: fig_6666666_879901_peg_2445 or fig_6666666_879901_peg_4020

13. S-sulfo-L-cysteine sulfite lyase
   2 Reduced glutathione + S-Sulfo-L-cysteine → L-Cysteine + Oxidized glutathione + H+ + Sulfite  (cytosol)